2-Oxocarboxylic acid metabolism - Vreelandella sp. SM1641
KEGG pathway vrs01210
Organism: Vreelandella sp. SM1641 (Prokaryotes > Bacteria > other Gammaproteobacteria > Vreelandella)
Derived from the reference map by orthology, which does not show that the pathway is active here.
Class: Pathway map

Valine/isoleucine biosynthesis, pyruvate => valine / 2-oxobutanoate => isoleucine (module M00019, complete in this genome)
1) Pyruvate => (S)-2-Acetolactate. (S)-2-Acetolactate + CO2 <=> 2 Pyruvate (R00226, EC 2.2.1.6). Catalysed by acetolactate synthase I/II/III large subunit: V8F66_17465, V8F66_17955, V8F66_19695; acetolactate synthase I/III small subunit: ilvN (V8F66_17460).
2) (S)-2-Acetolactate <=> 3-Hydroxy-3-methyl-2-oxobutanoic acid (R05071, EC 1.1.1.86). Catalysed by ketol-acid reductoisomerase: ilvC (V8F66_05310).
3) 3-Hydroxy-3-methyl-2-oxobutanoic acid => (R)-2,3-Dihydroxy-3-methylbutanoate. (R)-2,3-Dihydroxy-3-methylbutanoate + NADP+ <=> 3-Hydroxy-3-methyl-2-oxobutanoic acid + NADPH + H+ (R04440, EC 1.1.1.86). Catalysed by ketol-acid reductoisomerase: ilvC.
* Alternative to steps 2-3: (S)-2-Acetolactate => (R)-2,3-Dihydroxy-3-methylbutanoate. (R)-2,3-Dihydroxy-3-methylbutanoate + NADP+ <=> (S)-2-Acetolactate + NADPH + H+ (R04439, EC 1.1.1.86). Catalysed by ketol-acid reductoisomerase: ilvC.
4) (R)-2,3-Dihydroxy-3-methylbutanoate => 3-Methyl-2-oxobutanoic acid. (R)-2,3-Dihydroxy-3-methylbutanoate <=> 3-Methyl-2-oxobutanoic acid + H2O (R04441, EC 4.2.1.9). Catalysed by dihydroxy-acid dehydratase: ilvD (V8F66_06695), ilvD (V8F66_13945).
5) 3-Methyl-2-oxobutanoic acid <=> L-Valine. L-Valine + 2-Oxoglutarate <=> 3-Methyl-2-oxobutanoic acid + L-Glutamate (R01214, EC 2.6.1.42). Catalysed by branched-chain amino acid aminotransferase: V8F66_01600, V8F66_02670, V8F66_03270.
6) New starting compound: 2-Oxobutanoate => (S)-2-Aceto-2-hydroxybutanoate. Pyruvate + 2-Oxobutanoate <=> (S)-2-Aceto-2-hydroxybutanoate + CO2 (R08648, EC 2.2.1.6). Catalysed by acetolactate synthase I/II/III large subunit: V8F66_17465, V8F66_17955, V8F66_19695; acetolactate synthase I/III small subunit: ilvN.
7) (S)-2-Aceto-2-hydroxybutanoate <=> (R)-3-Hydroxy-3-methyl-2-oxopentanoate (R05069, EC 1.1.1.86). Catalysed by ketol-acid reductoisomerase: ilvC.
8) (R)-3-Hydroxy-3-methyl-2-oxopentanoate => (R)-2,3-Dihydroxy-3-methylpentanoate. (R)-2,3-Dihydroxy-3-methylpentanoate + NADP+ <=> (R)-3-Hydroxy-3-methyl-2-oxopentanoate + NADPH + H+ (R05068, EC 1.1.1.86). Catalysed by ketol-acid reductoisomerase: ilvC.
9) (R)-2,3-Dihydroxy-3-methylpentanoate => (S)-3-Methyl-2-oxopentanoic acid. (R)-2,3-Dihydroxy-3-methylpentanoate <=> (S)-3-Methyl-2-oxopentanoic acid + H2O (R05070, EC 4.2.1.9). Catalysed by dihydroxy-acid dehydratase: ilvD.
10) (S)-3-Methyl-2-oxopentanoic acid <=> L-Isoleucine. L-Isoleucine + 2-Oxoglutarate <=> (S)-3-Methyl-2-oxopentanoic acid + L-Glutamate (R02199, EC 2.6.1.42). Catalysed by branched-chain amino acid aminotransferase: V8F66_01600, V8F66_02670, V8F66_03270.

Citrate cycle, first carbon oxidation, oxaloacetate => 2-oxoglutarate (module M00010, complete in this genome)
1) Oxaloacetate + Acetyl-CoA => Citrate. Citrate + CoA <=> Acetyl-CoA + H2O + Oxaloacetate (R00351, EC 2.3.3.1, 2.3.3.5). Catalysed by citrate synthase: gltA (V8F66_05845); 2-methylcitrate synthase: prpC (V8F66_07430).
2) Citrate => Isocitrate. Citrate <=> cis-Aconitate + H2O (R01325, EC 4.2.1.3). Catalysed by aconitate hydratase 2 / 2-methylisocitrate dehydratase: acnB (V8F66_11700); aconitate hydratase A / 2-methylisocitrate dehydratase: acnA (V8F66_17515). Then: Isocitrate <=> cis-Aconitate + H2O (R01900, EC 4.2.1.3). Catalysed by aconitate hydratase 2 / 2-methylisocitrate dehydratase: acnB; aconitate hydratase A / 2-methylisocitrate dehydratase: acnA. Alternatively: Citrate <=> Isocitrate (R01324, EC 4.2.1.3). Catalysed by aconitate hydratase 2 / 2-methylisocitrate dehydratase: acnB; aconitate hydratase A / 2-methylisocitrate dehydratase: acnA.
3) Isocitrate => 2-Oxoglutarate. Isocitrate + NADP+ <=> Oxalosuccinate + NADPH + H+ (R01899, EC 1.1.1.42). Catalysed by isocitrate dehydrogenase: V8F66_06155. Then: Oxalosuccinate <=> 2-Oxoglutarate + CO2 (R00268, EC 1.1.1.42). Catalysed by isocitrate dehydrogenase: V8F66_06155. Alternatively: Isocitrate + NADP+ <=> 2-Oxoglutarate + CO2 + NADPH + H+ (R00267, EC 1.1.1.42). Catalysed by isocitrate dehydrogenase: V8F66_06155. Alternatively: Isocitrate + NAD+ <=> 2-Oxoglutarate + CO2 + NADH + H+ (R00709, EC 1.1.1.41). Catalysed by isocitrate dehydrogenase (NAD+): V8F66_15900.

Ornithine biosynthesis, glutamate => ornithine (module M00028, complete in this genome)
1) L-Glutamate => N-Acetyl-L-glutamate. Acetyl-CoA + L-Glutamate <=> CoA + N-Acetyl-L-glutamate (R00259, EC 2.3.1.1). Catalysed by glutamate N-acetyltransferase / amino-acid N-acetyltransferase: argJ (V8F66_08500); amino-acid N-acetyltransferase: argA (V8F66_03805); N-acetylglutamate synthase: V8F66_14145.
2) N-Acetyl-L-glutamate => N-Acetyl-L-glutamate 5-phosphate. ATP + N-Acetyl-L-glutamate <=> ADP + N-Acetyl-L-glutamate 5-phosphate (R02649, EC 2.7.2.8). Catalysed by acetylglutamate kinase: argB (V8F66_02355).
3) N-Acetyl-L-glutamate 5-phosphate => N-Acetyl-L-glutamate 5-semialdehyde. N-Acetyl-L-glutamate 5-semialdehyde + Orthophosphate + NADP+ <=> N-Acetyl-L-glutamate 5-phosphate + NADPH + H+ (R03443, EC 1.2.1.38). Catalysed by N-acetyl-gamma-glutamyl-phosphate reductase: argC (V8F66_21910).
4) N-Acetyl-L-glutamate 5-semialdehyde => N-Acetylornithine. N-Acetylornithine + 2-Oxoglutarate <=> N-Acetyl-L-glutamate 5-semialdehyde + L-Glutamate (R02283, EC 2.6.1.11). Catalysed by acetylornithine/N-succinyldiaminopimelate aminotransferase: V8F66_14795.
5) N-Acetylornithine => L-Ornithine. N-Acetylornithine + H2O <=> Acetate + L-Ornithine (R00669, EC 3.5.1.16). Catalysed by acetylornithine deacetylase: argE (V8F66_00420), argE (V8F66_01120), V8F66_01155. Alternatively: N-Acetylornithine + L-Glutamate <=> L-Ornithine + N-Acetyl-L-glutamate (R02282, EC 2.3.1.35). Catalysed by glutamate N-acetyltransferase / amino-acid N-acetyltransferase: argJ.

Leucine biosynthesis, 2-oxoisovalerate => 2-oxoisocaproate (module M00432, complete in this genome)
1) 3-Methyl-2-oxobutanoic acid + Acetyl-CoA => alpha-Isopropylmalate. alpha-Isopropylmalate + CoA <=> Acetyl-CoA + 3-Methyl-2-oxobutanoic acid + H2O (R01213, EC 2.3.3.13). Catalysed by 2-isopropylmalate synthase: leuA (V8F66_07910), V8F66_15860.
2) alpha-Isopropylmalate => (2R,3S)-3-Isopropylmalate. alpha-Isopropylmalate <=> 2-Isopropylmaleate + H2O (R03968, EC 4.2.1.33). Catalysed by 3-isopropylmalate/(R)-2-methylmalate dehydratase large subunit: leuC (V8F66_12010); 3-isopropylmalate/(R)-2-methylmalate dehydratase small subunit: leuD (V8F66_12005). Then: (2R,3S)-3-Isopropylmalate <=> 2-Isopropylmaleate + H2O (R04001, EC 4.2.1.33). Catalysed by 3-isopropylmalate/(R)-2-methylmalate dehydratase large subunit: leuC; 3-isopropylmalate/(R)-2-methylmalate dehydratase small subunit: leuD.
3) (2R,3S)-3-Isopropylmalate => 4-Methyl-2-oxopentanoate. (2R,3S)-3-Isopropylmalate + NAD+ <=> (2S)-2-Isopropyl-3-oxosuccinate + NADH + H+ (R04426, EC 1.1.1.85). Catalysed by 3-isopropylmalate dehydrogenase: leuB (V8F66_12000). Then: 4-Methyl-2-oxopentanoate + CO2 <=> (2S)-2-Isopropyl-3-oxosuccinate (R01652). Non-enzymatic.

Ectoine biosynthesis, aspartate => ectoine (module M00033, complete in this genome)
1) L-Aspartate => 4-Phospho-L-aspartate. ATP + L-Aspartate <=> ADP + 4-Phospho-L-aspartate (R00480, EC 2.7.2.4). Catalysed by aspartate kinase: V8F66_03640.
2) 4-Phospho-L-aspartate => L-Aspartate 4-semialdehyde. L-Aspartate 4-semialdehyde + Orthophosphate + NADP+ <=> 4-Phospho-L-aspartate + NADPH + H+ (R02291, EC 1.2.1.11). Catalysed by aspartate-semialdehyde dehydrogenase: asd (V8F66_11995).
3) L-Aspartate 4-semialdehyde => L-2,4-Diaminobutanoate. L-Glutamate + L-Aspartate 4-semialdehyde <=> 2-Oxoglutarate + L-2,4-Diaminobutanoate (R06977, EC 2.6.1.76). Catalysed by diaminobutyrate-2-oxoglutarate transaminase: ectB (V8F66_10770).
4) L-2,4-Diaminobutanoate => N(gamma)-Acetyldiaminobutyrate. L-2,4-Diaminobutanoate + Acetyl-CoA <=> N(gamma)-Acetyldiaminobutyrate + CoA (R06978, EC 2.3.1.178). Catalysed by L-2,4-diaminobutyric acid acetyltransferase: ectA (V8F66_10765).
5) N(gamma)-Acetyldiaminobutyrate => Ectoine. N(gamma)-Acetyldiaminobutyrate <=> H2O + Ectoine (R06979, EC 4.2.1.108). Catalysed by L-ectoine synthase: V8F66_10775.

Isoleucine biosynthesis, pyruvate => 2-oxobutanoate (module M00535, partly present)
1) Pyruvate => (R)-2-Methylmalate. Reaction R07399. No gene is listed for this step.
2) (R)-2-Methylmalate => 2-Methylmaleate. (R)-2-Methylmalate <=> 2-Methylmaleate + H2O (R03896, EC 4.2.1.35). Catalysed by 3-isopropylmalate/(R)-2-methylmalate dehydratase large subunit: leuC; 3-isopropylmalate/(R)-2-methylmalate dehydratase small subunit: leuD.
3) 2-Methylmaleate => D-erythro-3-Methylmalate. 2-Methylmaleate + H2O <=> D-erythro-3-Methylmalate (R03898, EC 4.2.1.35). Catalysed by 3-isopropylmalate/(R)-2-methylmalate dehydratase large subunit: leuC; 3-isopropylmalate/(R)-2-methylmalate dehydratase small subunit: leuD.
4) D-erythro-3-Methylmalate => 2-Oxobutanoate. 2-Oxobutanoate + CO2 + NADH + H+ <=> D-erythro-3-Methylmalate + NAD+ (R00994, EC 1.1.1.85). Catalysed by 3-isopropylmalate dehydrogenase: leuB.

Further reactions
* 2-Oxoglutarate <=> L-Glutamate. L-Alanine + 2-Oxoglutarate <=> Pyruvate + L-Glutamate (R00258, EC 2.6.1.2). Catalysed by alanine-synthesizing transaminase: V8F66_06255.
* Links 2-Oxoglutarate + L-Phenylalanine and L-Glutamate + Phenylpyruvate. L-Phenylalanine + 2-Oxoglutarate <=> Phenylpyruvate + L-Glutamate (R00694, EC 2.6.1.1). Catalysed by aspartate aminotransferase: V8F66_11915.
* Links 2-Oxoglutarate + L-Tyrosine and L-Glutamate + 3-(4-Hydroxyphenyl)pyruvate. L-Tyrosine + 2-Oxoglutarate <=> 3-(4-Hydroxyphenyl)pyruvate + L-Glutamate (R00734, EC 2.6.1.1). Catalysed by aspartate aminotransferase: V8F66_11915.
* 2-Oxoglutarate => Succinyl-CoA. 2-Oxoglutarate + CoA + NAD+ <=> Succinyl-CoA + CO2 + NADH + H+ (R08549, EC 1.2.1.105). Catalysed by 2-oxoglutarate dehydrogenase E1 component: V8F66_05870; dihydrolipoyl dehydrogenase: lpdA (V8F66_05880), V8F66_10995; 2-oxoglutarate dehydrogenase E2 component (dihydrolipoamide succinyltransferase): odhB (V8F66_05875).
* 2-Oxoadipate => Glutaryl-CoA. 2-Oxoadipate + CoA + NAD+ <=> Glutaryl-CoA + CO2 + NADH + H+ (R01933, EC 1.2.1.-). Catalysed by dihydrolipoyl dehydrogenase: lpdA, V8F66_10995; 2-oxoglutarate dehydrogenase E2 component (dihydrolipoamide succinyltransferase): odhB.
* Pyruvate => Acetyl-CoA. Pyruvate + CoA + NAD+ <=> Acetyl-CoA + CO2 + NADH + H+ (R00209, EC 1.2.1.104). Catalysed by pyruvate dehydrogenase E1 component: aceE (V8F66_16670); dihydrolipoyl dehydrogenase: lpdA, V8F66_10995; pyruvate dehydrogenase E2 component (dihydrolipoyllysine-residue acetyltransferase): aceF (V8F66_16665).
* 3-Methyl-2-oxobutanoic acid => 2-Methylpropanoyl-CoA. 3-Methyl-2-oxobutanoic acid + CoA + NAD+ <=> 2-Methylpropanoyl-CoA + CO2 + NADH + H+ (R01210, EC 1.2.1.25). Catalysed by 2-oxoisovalerate dehydrogenase E1 component subunit alpha: V8F66_11330; 2-oxoisovalerate dehydrogenase E1 component subunit beta: V8F66_11325; dihydrolipoyl dehydrogenase: lpdA, V8F66_10995; 2-oxoisovalerate dehydrogenase E2 component (dihydrolipoyl transacylase): V8F66_11320.
* 2-Oxobutanoate <=> (S)-2-Aminobutanoate. (S)-2-Aminobutanoate + 2-Oxoglutarate <=> 2-Oxobutanoate + L-Glutamate (R10991, EC 2.6.1.42). Catalysed by branched-chain amino acid aminotransferase: V8F66_01600, V8F66_02670, V8F66_03270.
* (S)-3-Methyl-2-oxopentanoic acid => (S)-2-Methylbutanoyl-CoA. (S)-3-Methyl-2-oxopentanoic acid + CoA + NAD+ <=> (S)-2-Methylbutanoyl-CoA + CO2 + NADH + H+ (R03171, EC 1.2.1.25). Catalysed by 2-oxoisovalerate dehydrogenase E1 component subunit alpha: V8F66_11330; 2-oxoisovalerate dehydrogenase E1 component subunit beta: V8F66_11325; dihydrolipoyl dehydrogenase: lpdA, V8F66_10995; 2-oxoisovalerate dehydrogenase E2 component (dihydrolipoyl transacylase): V8F66_11320.
* Oxaloacetate <=> L-Aspartate. L-Aspartate + 2-Oxoglutarate <=> Oxaloacetate + L-Glutamate (R00355, EC 2.6.1.1). Catalysed by aspartate aminotransferase: V8F66_11915.
* alpha-Isopropylmalate => (2R,3S)-3-Isopropylmalate. (2R,3S)-3-Isopropylmalate <=> alpha-Isopropylmalate (R10170, EC 4.2.1.33). Catalysed by 3-isopropylmalate/(R)-2-methylmalate dehydratase large subunit: leuC; 3-isopropylmalate/(R)-2-methylmalate dehydratase small subunit: leuD.
* (2R,3S)-3-Isopropylmalate => 4-Methyl-2-oxopentanoate. (2R,3S)-3-Isopropylmalate + NAD+ <=> 4-Methyl-2-oxopentanoate + CO2 + NADH + H+ (R10052, EC 1.1.1.85). Catalysed by 3-isopropylmalate dehydrogenase: leuB.
* 4-Methyl-2-oxopentanoate <=> L-Leucine. L-Leucine + 2-Oxoglutarate <=> 4-Methyl-2-oxopentanoate + L-Glutamate (R01090, EC 2.6.1.42). Catalysed by branched-chain amino acid aminotransferase: V8F66_01600, V8F66_02670, V8F66_03270.
* 4-Methyl-2-oxopentanoate => 3-Methylbutanoyl-CoA. 4-Methyl-2-oxopentanoate + CoA + NAD+ <=> 3-Methylbutanoyl-CoA + CO2 + NADH + H+ (R01651, EC 1.2.1.25). Catalysed by 2-oxoisovalerate dehydrogenase E1 component subunit alpha: V8F66_11330; 2-oxoisovalerate dehydrogenase E1 component subunit beta: V8F66_11325; dihydrolipoyl dehydrogenase: lpdA, V8F66_10995; 2-oxoisovalerate dehydrogenase E2 component (dihydrolipoyl transacylase): V8F66_11320.
* L-Alanine <=> Pyruvate. L-Alanine + Glyoxylate <=> Pyruvate + Glycine (R00369, EC 2.6.1.44). Catalysed by alanine-glyoxylate transaminase / serine-glyoxylate transaminase / serine-pyruvate transaminase: V8F66_16435.
* 2-(2'-Methylthio)ethylmalic acid <=> 3-(2'-Methylthio)ethylmalic acid (R08620, EC 4.2.1.170). Catalysed by 3-isopropylmalate/(R)-2-methylmalate dehydratase large subunit: leuC.
* Links 2-Oxo-5-methylthiopentanoic acid and Homomethionine. 2-Oxo-5-methylthiopentanoic acid + L-Amino acid <=> Homomethionine + 2-Oxo acid (R08622, EC 2.6.1.-). Catalysed by branched-chain amino acid aminotransferase: V8F66_01600, V8F66_02670, V8F66_03270.
* 2-(3'-Methylthio)propylmalic acid <=> 3-(3'-Methylthio)propylmalic acid (R08624, EC 4.2.1.170). Catalysed by 3-isopropylmalate/(R)-2-methylmalate dehydratase large subunit: leuC.
* Links 2-Oxo-6-methylthiohexanoic acid and Dihomomethionine. 2-Oxo-6-methylthiohexanoic acid + L-Amino acid <=> Dihomomethionine + 2-Oxo acid (R08626, EC 2.6.1.-). Catalysed by branched-chain amino acid aminotransferase: V8F66_01600, V8F66_02670, V8F66_03270.
* 2-(4'-Methylthio)butylmalic acid <=> 3-(4'-Methylthio)butylmalic acid (R08628, EC 4.2.1.170). Catalysed by 3-isopropylmalate/(R)-2-methylmalate dehydratase large subunit: leuC.
* 2-(5'-Methylthio)pentylmalic acid <=> 3-(5'-Methylthio)pentylmalic acid (R08634, EC 4.2.1.170). Catalysed by 3-isopropylmalate/(R)-2-methylmalate dehydratase large subunit: leuC.
* 2-(6'-Methylthio)hexylmalic acid <=> 3-(6'-Methylthio)hexylmalic acid (R08641, EC 4.2.1.170). Catalysed by 3-isopropylmalate/(R)-2-methylmalate dehydratase large subunit: leuC.
* 2-(7'-Methylthio)heptylmalic acid <=> 3-(7'-Methylthio)heptylmalic acid (R08645, EC 4.2.1.170). Catalysed by 3-isopropylmalate/(R)-2-methylmalate dehydratase large subunit: leuC.

Modules complete in this genome
* Valine/isoleucine biosynthesis, pyruvate => valine / 2-oxobutanoate => isoleucine (M00019)
* Ornithine biosynthesis, glutamate => ornithine (M00028)
* Ectoine biosynthesis, aspartate => ectoine (M00033)
* Citrate cycle, first carbon oxidation, oxaloacetate => 2-oxoglutarate (M00010)
* Citrate cycle, second carbon oxidation, 2-oxoglutarate => oxaloacetate (M00011)
* Leucine biosynthesis, 2-oxoisovalerate => 2-oxoisocaproate (M00432)
* Pyruvate oxidation, pyruvate => acetyl-CoA (M00307)
